# Cardiolipin Biosynthesis CL(18:1(9Z)/14:0/16:0/16:1(9Z)) (SMP0213859)

Organism: Homo sapiens
Category: Metabolite Pathway / Metabolic

## Description
Cardiolipin (CL) is an important component of the inner mitochondrial membrane where it constitutes about 20% of the total lipid composition. It is essential for the optimal function of numerous enzymes that are involved in mitochondrial energy metabolism (Wikipedia). Cardiolipin biosynthesis occurs mainly in the mitochondria, but there also exists an alternative synthesis route for CDP-diacylglycerol that takes place in the endoplasmic reticulum. This second route may supplement this pathway. All membrane-localized enzymes are coloured dark green in the image. First, dihydroxyacetone phosphate (or glycerone phosphate) from glycolysis is used by the cytosolic enzyme glycerol-3-phosphate dehydrogenase [NAD(+)] to synthesize sn-glycerol 3-phosphate. Second, the mitochondrial outer membrane enzyme glycerol-3-phosphate acyltransferase esterifies an acyl-group to the sn-1 position of sn-glycerol 3-phosphate to form 1-acyl-sn-glycerol 3-phosphate (lysophosphatidic acid or LPA). Third, the enzyme 1-acyl-sn-glycerol-3-phosphate acyltransferase converts LPA into phosphatidic acid (PA or 1,2-diacyl-sn-glycerol 3-phosphate) by esterifying an acyl-group to the sn-2 position of the glycerol backbone. PA is then transferred to the inner mitochondrial membrane to continue cardiolipin synthesis. Fourth, magnesium-dependent phosphatidate cytidylyltransferase catalyzes the conversion of PA into CDP-diacylglycerol. Fifth, CDP-diacylglycerol--glycerol-3-phosphate 3-phosphatidyltransferase synthesizes phosphatidylglycerophosphate (PGP). Sixth, phosphatidylglycerophosphatase and protein-tyrosine phosphatase dephosphorylates PGP to form phosphatidylglycerol (PG). Last, cardiolipin synthase catalyzes the synthesis of cardiolipin by transferring a phosphatidyl group from a second CDP-diacylglycerol to PG. It requires a divalent metal cation cofactor.

## Proteins
Glycerol-3-phosphate dehydrogenase [NAD(+)], cytoplasmic (GPD1, P21695); 1-Acyl-sn-glycerol-3-phosphate acyltransferase epsilon (AGPAT5, Q9NUQ2); Phosphatidate cytidylyltransferase 2 (CDS2, O95674); CDP-diacylglycerol--glycerol-3-phosphate 3-phosphatidyltransferase, mitochondrial (PGS1, Q32NB8); Phosphatidylglycerophosphatase and protein-tyrosine phosphatase 1 (PTPMT1, Q8WUK0); Cardiolipin synthase (CRLS1, Q9UJA2); Glycerol-3-phosphate acyltransferase

## Genes in the diagram
GPAM

## Metabolites
CDP-DG(16:0/16:1(9Z)); CDP-DG(18:1(9Z)/14:0); Coenzyme A; Cytidine monophosphate; Cytidine triphosphate; Dihydroxyacetone phosphate; Glycerol 3-phosphate; Hydrogen Ion; LysoPA(18:1(9Z)/0:0); NAD; NADH; Oleoyl-CoA; PA(18:1(9Z)/14:0); PG(16:0/16:0); PGP(18:1(9Z)/14:0); Phosphate; Pyrophosphate; Tetradecanoyl-CoA ; Water

## Reactions among these elements
1. Dihydroxyacetone phosphate + NADH => Glycerol 3-phosphate + NAD; catalysed by Glycerol-3-phosphate dehydrogenase [NAD(+)], cytoplasmic (GPD1)
2. Oleoyl-CoA + Glycerol 3-phosphate => Coenzyme A + LysoPA(18:1(9Z)/0:0); catalysed by Glycerol-3-phosphate acyltransferase (GPAM), glycerol-3-phosphate acyltransferase

## References
PMID 16678169, PMID 21173190, PMID 22409430, PMID 18238778, PMID 24549054, PMID 7772607, PMID 14702039, PMID 17974005